One subsystem of AGORA2 Streptococcus agalactiae GB00924, a genome-scale metabolic model of Streptococcus agalactiae GB00924, version 2.01: 12 reactions and 6 genes.

reaction | equation | compartment | EC | gene rule | PMID
acetolactate synthase | H+ + 2 Pyruvate => (S)-2-Acetolactate + CO2 | cytosol | 2.2.1.6 | alsS | -
pyruvatethiamin diphosphate acetaldehydetransferase | H+ + Pyruvate + Thiamine diphosphate => CO2 + Hydroxy ethyl Thiamin diphosphate | cytosol | 2.2.1.6 | SAG0361_RS115100 or alsS | -
3 hydroxyisobutyrate dehydrogenase | 3-hydroxy-2-methylpropanoate + NAD+ => 2-methyl-3-oxopropanoate + H+ + NADH | cytosol | 1.1.1.31 | SAG0361_RS112815 | -
Isoleucine Transaminase | 2-Oxoglutarate + L-isoleucine <=> 3-methyl-2-oxopentanoate + L-glutamate | cytosol | 2.6.1.42 | 1154952.3.2013_18.peg | -
2-oxoisovalerate dehydrogenase (acylating; 3-methyl-2-oxopentanoate) | 3-methyl-2-oxopentanoate + CoA + NAD+ => 2-methylbutanoyl-CoA(4-) + CO2 + NADH | cytosol | 1.2.1.25 | - | -
Leucine Transaminase | 2-Oxoglutarate + L-leucine <=> 4-methyl-2-oxopentanoate + L-glutamate | cytosol | 2.6.1.42, 2.6.1.6, 2.6.1.67 | 1154952.3.2013_18.peg | -
2-oxoisovalerate dehydrogenase (acylating; 4-methyl-2-oxopentaoate) | 4-methyl-2-oxopentanoate + CoA + NAD+ <=> CO2 + Isovaleryl-CoA + NADH | cytosol | 1.2.1.25 | - | -
Valine Transaminase | 2-Oxoglutarate + L-valine <=> 3-methyl-2-oxobutanoate + L-glutamate | cytosol | 2.6.1.42, 2.6.1.6 | 1154952.3.2013_18.peg | -
ketol-acid reductoisomerase (2-Acetolactate) | (S)-2-Aceto-2-hydroxybutanoate + H+ + NADPH <=> (R)-2,3-Dihydroxy-3-methylpentanoate + NADP+ | cytosol | 1.1.1.86 | - | -
Dihydroxy-acid dehydratase (2,3-dihydroxy-3-methylpentanoate) | (R)-2,3-Dihydroxy-3-methylpentanoate => 3-methyl-2-oxopentanoate + H2O | cytosol | 4.2.1.9 | - | -
2-Methylacetyl-CoA thiolase | 2-methylacetoacetyl-CoA(4-) + CoA => Acetyl-CoA + Propanoyl-CoA | cytosol | 2.3.1.16 | SAG0361_RS120080 | -
(2R,3S)-2-methylmalyl-CoA hydro-lyase (2-methylfumaryl-CoA-forming) | L-erythro-3-Methylmalyl-CoA <=> H2O + H+ + Mesaconyl-CoA | cytosol | - | WP_000667365.1 | -

Genes: alsS, SAG0361_RS115100, SAG0361_RS112815, 1154952.3.2013_18.peg, SAG0361_RS120080, WP_000667365.1

Subsystem: Valine, leucine, and isoleucine metabolism